A KEGG organism pathway
Organism: Bacillus subtilis subsp. subtilis BSP1 (Prokaryotes > Bacteria > Bacilli > Bacillus)
Derived from the reference map by orthology, which does not show that the pathway is active here.

[Genes]
  A7A1_3383: DNA mismatch repair protein [K03555]
  A7A1_3189: DNA mismatch repair protein MutSB [K07456]
  A7A1_3382: DNA mismatch repair protein MutL [K03572]
  A7A1_1000: Hypothetical protein YjcD [K03657; EC 5.6.2.4]
  A7A1_2562: Hypothetical protein YvgS [K03657; EC 5.6.2.4]
  A7A1_3126: ATP-dependent DNA helicase PcrA [K03657; EC 5.6.2.4]
  A7A1_3612: Exodeoxyribonuclease VII large subunit [K03601; EC 3.1.11.6]
  A7A1_3613: Exodeoxyribonuclease VII small subunit [K03602; EC 3.1.11.6]
  A7A1_0404: Hypothetical protein YrvE [K07462; EC 3.1.-.-]
  A7A1_1087: Hypothetical protein YwpH [K03111]
  A7A1_1276: Single-stranded DNA-binding protein [K03111]
  A7A1_0758: Hypothetical protein [K02337; EC 2.7.7.7]
  A7A1_0759: Hypothetical protein [K02337; EC 2.7.7.7]
  A7A1_3426: DNA polymerase III subunit alpha [K03763; EC 2.7.7.7]
  A7A1_1291: DNA polymerase III subunit beta [K02338; EC 2.7.7.7]
  A7A1_1234: DNA polymerase III subunit gamma/tau [K02343; EC 2.7.7.7]
  A7A1_0873: Hypothetical protein YqeN [K02340; EC 2.7.7.7]
  A7A1_1806: DNA polymerase III subunit delta' [K02341; EC 2.7.7.7]
  A7A1_3127: DNA ligase [K01972; EC 6.5.1.2]

The pathway described above: Mismatch repair - Bacillus subtilis subsp. subtilis BSP1
KEGG pathway bsl03430
Class: Genetic Information Processing > Replication and repair
